One subsystem of The Consensus Genome-Scale Metabolic Model of Yeast (hongzhonglu/digital_cell_course), a genome-scale metabolic model of Saccharomyces cerevisiae S288C: 14 reactions and 1 gene.

- H2O [cytoplasm] <=> H2O [vacuolar membrane]. H2O transport, cytoplasm-vacuolar membrane, no gene assigned. MetaNetX MNXR98641.
- phosphate [cytoplasm] <=> phosphate [vacuolar membrane]. phosphate transport, cytoplasm-vacuolar membrane, encoded by PHO91. MetaNetX MNXR102871.
- H+ [cytoplasm] <=> H+ [vacuolar membrane]. H+ transport, cytoplasm-vacuolar membrane, no gene assigned. MetaNetX MNXR100765.
- ATP [cytoplasm] <=> ATP [vacuolar membrane]. ATP transport, cytoplasm-vacuolar membrane, no gene assigned. MetaNetX MNXR96140.
- ADP [cytoplasm] <=> ADP [vacuolar membrane]. ADP transport, cytoplasm-vacuolar membrane, no gene assigned. MetaNetX MNXR95484.
- CO2 [cytoplasm] <=> CO2 [vacuolar membrane]. carbon dioxide transport, cytoplasm-vacuolar membrane, no gene assigned. MetaNetX MNXR96810.
- 1-phosphatidyl-1D-myo-inositol 3,5-bisphosphate (1-16:0, 2-16:1) [vacuolar membrane] <=> 1-phosphatidyl-1D-myo-inositol 3,5-bisphosphate (1-16:0, 2-16:1) [cytoplasm]. 1-phosphatidyl-1D-myo-inositol 3,5-bisphosphate (1-16:0, 2-16:1) transport, vacuolar membrane-cytoplasm, no gene assigned.
- 1-phosphatidyl-1D-myo-inositol 3,5-bisphosphate (1-16:1, 2-16:1) [vacuolar membrane] <=> 1-phosphatidyl-1D-myo-inositol 3,5-bisphosphate (1-16:1, 2-16:1) [cytoplasm]. 1-phosphatidyl-1D-myo-inositol 3,5-bisphosphate (1-16:1, 2-16:1) transport, vacuolar membrane-cytoplasm, no gene assigned.
- 1-phosphatidyl-1D-myo-inositol 3,5-bisphosphate (1-18:0, 2-16:1) [vacuolar membrane] <=> 1-phosphatidyl-1D-myo-inositol 3,5-bisphosphate (1-18:0, 2-16:1) [cytoplasm]. 1-phosphatidyl-1D-myo-inositol 3,5-bisphosphate (1-18:0, 2-16:1) transport, vacuolar membrane-cytoplasm, no gene assigned.
- 1-phosphatidyl-1D-myo-inositol 3,5-bisphosphate (1-18:1, 2-16:1) [vacuolar membrane] <=> 1-phosphatidyl-1D-myo-inositol 3,5-bisphosphate (1-18:1, 2-16:1) [cytoplasm]. 1-phosphatidyl-1D-myo-inositol 3,5-bisphosphate (1-18:1, 2-16:1) transport, vacuolar membrane-cytoplasm, no gene assigned.
- 1-phosphatidyl-1D-myo-inositol 3,5-bisphosphate (1-16:0, 2-18:1) [vacuolar membrane] <=> 1-phosphatidyl-1D-myo-inositol 3,5-bisphosphate (1-16:0, 2-18:1) [cytoplasm]. 1-phosphatidyl-1D-myo-inositol 3,5-bisphosphate (1-16:0, 2-18:1) transport, vacuolar membrane-cytoplasm, no gene assigned.
- 1-phosphatidyl-1D-myo-inositol 3,5-bisphosphate (1-16:1, 2-18:1) [vacuolar membrane] <=> 1-phosphatidyl-1D-myo-inositol 3,5-bisphosphate (1-16:1, 2-18:1) [cytoplasm]. 1-phosphatidyl-1D-myo-inositol 3,5-bisphosphate (1-16:1, 2-18:1) transport, vacuolar membrane-cytoplasm, no gene assigned.
- 1-phosphatidyl-1D-myo-inositol 3,5-bisphosphate (1-18:0, 2-18:1) [vacuolar membrane] <=> 1-phosphatidyl-1D-myo-inositol 3,5-bisphosphate (1-18:0, 2-18:1) [cytoplasm]. 1-phosphatidyl-1D-myo-inositol 3,5-bisphosphate (1-18:0, 2-18:1) transport, vacuolar membrane-cytoplasm, no gene assigned.
- 1-phosphatidyl-1D-myo-inositol 3,5-bisphosphate (1-18:1, 2-18:1) [vacuolar membrane] <=> 1-phosphatidyl-1D-myo-inositol 3,5-bisphosphate (1-18:1, 2-18:1) [cytoplasm]. 1-phosphatidyl-1D-myo-inositol 3,5-bisphosphate (1-18:1, 2-18:1) transport, vacuolar membrane-cytoplasm, no gene assigned.

Subsystem: Transport [c, vm]